One subsystem of SRR9206036.asm1 (Gibbons-Lab/2021_microbiome_course_data), a genome-scale metabolic model of an organism or community that the file does not name: 26 reactions and 21 genes.
The model file names no subsystems; reactions are grouped by the subsystem or pathway that their identifiers have in BiGG, VMH, KEGG or MetaCyc, so a group may be only a fragment of its pathway.

reaction | equation | compartment | EC | gene rule | PMID
4-aminobutyrate transaminase | 4-Aminobutanoate + 2-Oxoglutarate -> L-Glutamate + Succinic semialdehyde | cytosol | 2.6.1.19 | k141_50_319 | -
Acetylornithine transaminase | N2-Acetyl-L-ornithine + 2-Oxoglutarate <-> N-Acetyl-L-glutamate 5-semialdehyde + L-Glutamate | cytosol | 2.6.1.11 | k141_26_13 or k141_50_319 | -
N-acetyl-g-glutamyl-phosphate reductase | N-Acetyl-L-glutamate 5-semialdehyde + NADP+ + Phosphate <-> N-Acetyl-L-glutamyl 5-phosphate + H+ + NADPH | cytosol | 1.2.1.38 | k141_50_347 | -
Glutamate 5-kinase | ATP + L-Glutamate -> ADP + L-Glutamate 5-phosphate | cytosol | 2.7.2.11 | k141_8_63 or k141_8_64 | -
Glutamate-5-semialdehyde dehydrogenase | L-Glutamate 5-phosphate + H+ + NADPH -> L-Glutamate 5-semialdehyde + NADP+ + Phosphate | cytosol | 1.2.1.41 | k141_8_63 | -
L-glutamate 5-semialdehyde dehydratase (spontaneous) | L-Glutamate 5-semialdehyde -> 1-Pyrroline-5-carboxylate + H2O + H+ | cytosol | - | none (spontaneous) | -
Pyrroline-5-carboxylate reductase | 1-Pyrroline-5-carboxylate + 2 H+ + NADPH -> NADP+ + L-Proline | cytosol | 1.5.1.2 | k141_65_167 | -
Ornithine cyclodeaminase | Ornithine <-> Ammonium + L-Proline | cytosol | 4.3.1.12 | k141_50_339 | -
Pyrroline-5-carboxylate reductase(nadh) | 1-Pyrroline-5-carboxylate + 2 H+ + NADH -> NAD+ + L-Proline | cytosol | 1.5.1.2, 1.5.99.8 | k141_65_167 | -
Ornithine transaminase | 2-Oxoglutarate + Ornithine <-> L-Glutamate 5-semialdehyde + L-Glutamate | cytosol | 2.6.1.13 | k141_26_13 or k141_50_319 | -
Glutamate 5 semialdehyde dehydrogenase | L-Glutamate 5-phosphate + H+ + NADH -> L-Glutamate 5-semialdehyde + NAD+ + Phosphate | cytosol | 1.2.1.41 | k141_8_63 | -
Acetylglutamate kinase | N-Acetyl-L-glutamate + ATP -> N-Acetyl-L-glutamyl 5-phosphate + ADP | cytosol | 2.7.2.8 | k141_50_317 | -
Acetylornithine deacetylase | N2-Acetyl-L-ornithine + H2O -> Acetate + Ornithine | cytosol | 3.5.1.14, 3.5.1.16 | k141_41_48 | -
Ornithine carbamoyltransferase | Carbamoyl phosphate + Ornithine <-> L-Citrulline + H+ + Phosphate | cytosol | 2.1.3.3 | k141_21_36 or k141_50_318 | -
Argininosuccinate synthase | L-Aspartate + ATP + L-Citrulline -> AMP + N(omega)-(L-Arginino)succinate + H+ + Diphosphate | cytosol | 6.3.4.5 | k141_50_315 or k141_50_348 | -
Argininosuccinate lyase | N(omega)-(L-Arginino)succinate <-> L-Arginine + Fumarate | cytosol | 4.3.2.1 | k141_50_315 | -
Arginine decarboxylase | L-Arginine + H+ -> Agmatine + CO2 | cytosol | 4.1.1.19 | k141_65_70 | -
Agmatinase | Agmatine + H2O -> Putrescine + Urea | cytosol | 3.5.3.11 | k141_21_181 | -
Putrescine Transaminase | 2-Oxoglutarate + Putrescine -> 4-Aminobutanal + L-Glutamate | cytosol | 2.6.1.29, 2.6.1.82 | k141_26_13 | -
Arginine racemase | L-Arginine <-> D-Arginine | cytosol | - | k141_2_40 | -
Ornithine Decarboxylase | H+ + Ornithine -> CO2 + Putrescine | cytosol | 4.1.1.17 | k141_65_70 | -
Aminopeptidase (pro-gly) | H2O + L-Prolinylglycine -> Glycine + L-Proline | cytosol | - | k141_64_131 | -
Carbamoyl-phosphate synthase (glutamine-hydrolysing) | 2 ATP + L-Glutamine + H2O + Bicarbonate -> 2 ADP + Carbamoyl phosphate + L-Glutamate + 2 H+ + Phosphate | cytosol | 6.3.5.5 | k141_21_36 or k141_21_43 or k141_21_44 or (k141_21_43 and k141_21_44) | -
L hydroxyproline reductase  NADP | L 1 Pyrroline 3 hydroxy 5 carboxylate + 2 H+ + NADPH <-> Trans 4 Hydroxy L proline + NADP+ | cytosol | 1.5.1.12, 1.5.1.2 | - | -
L-1-pyrroline-3-hydroxy-5-carboxylate dehydrogenase | L 1 Pyrroline 3 hydroxy 5 carboxylate + 2 H2O + NAD+ -> L erythro 4 Hydroxyglutamate + H+ + NADH | cytosol | 1.2.1.88, 1.5.1.12 | - | -
L erythro 4 Hydroxyglutamate2 oxoglutarate aminotransferase | 2-Oxoglutarate + L erythro 4 Hydroxyglutamate -> 4 Hydroxy 2 oxoglutarate + L-Glutamate | cytosol | 2.6.1.23 | k141_21_157 or k141_54_24 | -

Genes: k141_50_319, k141_50_317, k141_41_48, k141_26_13, k141_21_181, k141_50_347, k141_64_131, k141_65_70, k141_2_40, k141_50_315, k141_50_348, k141_21_36, k141_21_43, k141_21_44, k141_21_157, k141_54_24, k141_8_63, k141_8_64, k141_50_318, k141_50_339, k141_65_167

Subsystem: Arginine and proline metabolism